# Cardiolipin Biosynthesis CL(i-16:0/a-17:0/i-18:0/i-19:0) (PW578779)

Organism: Bos taurus
Category: Metabolic
Propagated by homology from PW375108

## Reactions among these elements
1. Dihydroxyacetone phosphate + NADH => Glycerol 3-phosphate + NAD; enzyme: Glycerol-3-phosphate dehydrogenase [NAD(+)], cytoplasmic (GPD1)

## Proteins
Glycerol-3-phosphate dehydrogenase [NAD(+)], cytoplasmic (GPD1, Q5EA88); Glycerol-3-phosphate dehydrogenase [NAD(+)], cytoplasmic (GPD1, Q2HJE6); Phosphatidate cytidylyltransferase 2 (CDS2, A0JNC1); CDP-diacylglycerol--glycerol-3-phosphate 3-phosphatidyltransferase, mitochondrial (PGS1, Q2KJ28); Glycerol-3-phosphate acyltransferase; 1-Acyl-sn-glycerol-3-phosphate acyltransferase epsilon; Phosphatidylglycerophosphatase and protein-tyrosine phosphatase 1; Cardiolipin synthase

## Genes in the diagram
GPAM, AGPAT4, PTPMT1, CRLS1

## Metabolites
Anteisoheptadecanoyl-CoA; CDP-DG(i-16:0/a-17:0); CDP-DG(i-18:0/i-19:0); Coenzyme A; Cytidine monophosphate; Cytidine triphosphate; Dihydroxyacetone phosphate; Glycerol 3-phosphate; Hydrogen Ion; Isohexadecanoyl-CoA; NAD; NADH; PG(16:0/16:0); Phosphate; Pyrophosphate; Water

## Description
Cardiolipin (CL) is an important component of the inner mitochondrial membrane where it constitutes about 20% of the total lipid composition. It is essential for the optimal function of numerous enzymes that are involved in mitochondrial energy metabolism (Wikipedia). Cardiolipin biosynthesis occurs mainly in the mitochondria, but there also exists an alternative synthesis route for CDP-diacylglycerol that takes place in the endoplasmic reticulum. This second route may supplement this pathway. All membrane-localized enzymes are coloured dark green in the image. First, dihydroxyacetone phosphate (or glycerone phosphate) from glycolysis is used by the cytosolic enzyme glycerol-3-phosphate dehydrogenase [NAD(+)] to synthesize sn-glycerol 3-phosphate. Second, the mitochondrial outer membrane enzyme glycerol-3-phosphate acyltransferase esterifies an acyl-group to the sn-1 position of sn-glycerol 3-phosphate to form 1-acyl-sn-glycerol 3-phosphate (lysophosphatidic acid or LPA). Third, the enzyme 1-acyl-sn-glycerol-3-phosphate acyltransferase converts LPA into phosphatidic acid (PA or 1,2-diacyl-sn-glycerol 3-phosphate) by esterifying an acyl-group to the sn-2 position of the glycerol backbone. PA is then transferred to the inner mitochondrial membrane to continue cardiolipin synthesis. Fourth, magnesium-dependent phosphatidate cytidylyltransferase catalyzes the conversion of PA into CDP-diacylglycerol. Fifth, CDP-diacylglycerol--glycerol-3-phosphate 3-phosphatidyltransferase synthesizes phosphatidylglycerophosphate (PGP). Sixth, phosphatidylglycerophosphatase and protein-tyrosine phosphatase dephosphorylates PGP to form phosphatidylglycerol (PG). Last, cardiolipin synthase catalyzes the synthesis of cardiolipin by transferring a phosphatidyl group from a second CDP-diacylglycerol to PG. It requires a divalent metal cation cofactor.